NAD metabolism in Salmonella enterica subsp enterica serovar Enteritidis str 50 3079
Subsystem of AGORA2 Salmonella enterica subsp enterica serovar Enteritidis str 50 3079, a genome-scale metabolic model of Salmonella enterica subsp enterica serovar Enteritidis str 50 3079, version 2.01. It holds 18 reactions and 18 genes.

1. L-aspartate oxidase, EC 1.4.3.16
   L-aspartate + Water + O2 => Hydrogen peroxide + Ammonium + Oxaloacetate  (cytosol)
   Genes: SEEE3079_RS42730
   MetaNetX MNXR81763

2. L-aspartate oxidase, EC 1.4.3.16
   L-aspartate + Fumarate => proton + Iminoaspartate + Succinate  (cytosol)

3. quinolinate synthase, EC 4.1.99.-
   Dihydroxyacetone phosphate + Iminoaspartate => 2 Water + hydrogenphosphate + quinolinate(2-)  (cytosol)
   Genes: 1090945.3.4728.peg
   MetaNetX MNXR84092

4. Nicotinate-Nucleotide Diphosphorylase (Carboxylating), EC 2.4.2.19
   2 proton + 5-Phospho-alpha-D-ribose 1-diphosphate + quinolinate(2-) => Carbon dioxide + Nicotinate D-ribonucleotide + Diphosphate  (cytosol)
   Genes: 1090945.3.3869.peg
   Rhea 12736; KEGG R03348; MetaNetX MNXR101980

5. Nicotinate-Nucleotide Adenylyltransferase, EC 2.7.7.1, 2.7.7.18
   ATP + proton + Nicotinate D-ribonucleotide => Deamino-NAD+ + Diphosphate  (cytosol)
   Genes: 1090945.3.3830.peg
   Rhea 22863; KEGG R03005; MetaNetX MNXR101978

6. NAD synthase (nh3), EC 6.3.1.5, 6.3.5.1
   ATP + Deamino-NAD+ + Ammonium => AMP + proton + Nicotinamide adenine dinucleotide + Diphosphate  (cytosol)
   Genes: 1090945.3.2291.peg
   Rhea 21191; KEGG R00189; MetaNetX MNXR101897

7. Nicotinate-nucleotide dimethylbenzimidazole phosphoribosyltransferase, EC 2.4.2.21
   5,6-Dimethylbenzimidazole + Nicotinate D-ribonucleotide => N1-(5-Phospho-alpha-D-ribosyl)-5,6-dimethylbenzimidazole + proton + Nicotinate  (cytosol)
   Genes: SEEE3079_RS27325
   MetaNetX MNXR3837

8. NAPRTase, EC 2.4.2.11
   proton + Nicotinate + 5-Phospho-alpha-D-ribose 1-diphosphate => Nicotinate D-ribonucleotide + Diphosphate  (cytosol)
   Genes: SEEE3079_RS44130
   MetaNetX MNXR101910

9. Nicotinate D-Ribonucleotide Phosphohydrolase, EC 3.1.3.-, 3.1.3.5
   Water + Nicotinate D-ribonucleotide => Nicotinate D-ribonucleoside + hydrogenphosphate  (cytosol)
   Genes: SEEE3079_RS25080 or SEEE3079_RS41155 or SEEE3079_RS39920
   Rhea 30938; KEGG R03346; MetaNetX MNXR102027

10. nucleotide phosphatase, EC 2.4.2.1
   proton + Nicotinate + alpha-D-Ribose 1-phosphate <=> Nicotinate D-ribonucleoside + hydrogenphosphate  (cytosol)
   Genes: SEEE3079_RS25370
   MetaNetX MNXR3856

11. L-aspartate oxidase, EC 1.4.3.16
   L-aspartate + O2 => Hydrogen peroxide + proton + Iminoaspartate  (cytosol)
   Genes: 1090945.3.4008.peg
   MetaNetX MNXR81767

12. NAD Kinase, EC 2.7.1.23
   ATP + Nicotinamide adenine dinucleotide => ADP + proton + Nicotinamide adenine dinucleotide phosphate  (cytosol)
   Genes: SEEE3079_RS32715
   Rhea 18632; KEGG R00104; MetaNetX MNXR101882

13. NAD kinase (dTTP), EC 2.7.1.23
   dTTP + Nicotinamide adenine dinucleotide => dTDP + proton + Nicotinamide adenine dinucleotide phosphate  (cytosol)
   Genes: SEEE3079_RS32715
   MetaNetX MNXR94325

14. nicotinamide-nucleotide adenylyltransferase, EC 2.7.7.1, 2.7.7.18
   ATP + proton + NMN => Nicotinamide adenine dinucleotide + Diphosphate  (cytosol)
   Genes: SEEE3079_RS25340
   Rhea 21363; KEGG R00137; MetaNetX MNXR95841

15. NMN phosphatase, EC 3.1.3.2
   ADP + proton + NMN => ATP + N-Ribosylnicotinamide  (cytosol)
   Genes: SEEE3079_RS25340
   MetaNetX MNXR4644

16. Purine-Nucleoside Phosphorylase, EC 2.4.2.-, 2.4.2.1
   hydrogenphosphate + N-Ribosylnicotinamide <=> proton + Nicotinamide + alpha-D-Ribose 1-phosphate  (cytosol)
   Genes: SEEE3079_RS25370
   KEGG R02294; MetaNetX MNXR103048

17. nicotinamidase, EC 3.5.1.19
   Water + Nicotinamide => Nicotinate + Ammonium  (cytosol)
   Genes: SEEE3079_RS34575
   MetaNetX MNXR83458

18. NAD(P) transhydrogenase (B-specific), EC 1.6.1.1
   Nicotinamide adenine dinucleotide + Nicotinamide adenine dinucleotide phosphate - reduced <=> Nicotinamide adenine dinucleotide - reduced + Nicotinamide adenine dinucleotide phosphate  (cytosol)
   Genes: SEEE3079_RS40035 or SEEE3079_RS35475 or SEEE3079_RS35480
   MetaNetX MNXR3771